A KEGG organism pathway
Organism: Billgrantia sulfidoxydans (Prokaryotes > Bacteria > other Gammaproteobacteria > Billgrantia) (part 2 of 3)
Derived from the reference map by orthology, which does not show that the pathway is active here.

Reaction sequence 19 (genes listed for only part of it)
4. 2-Dehydro-3-deoxy-D-gluconate <=> 2-Dehydro-3-deoxy-6-phospho-D-gluconate. Reaction R01541. No gene is listed for this step.
5. 2-Dehydro-3-deoxy-6-phospho-D-gluconate <=> Pyruvate + D-Glyceraldehyde 3-phosphate. Reaction R05605 (HNO51_15535), as in step 4 of reaction sequence 5.

Reaction sequence 20 (genes listed for only part of it)
1. S,S-Dimethyl-beta-propiothetin <=> 3-(Methylthio)propanoate. Reaction R10333. No gene is listed for this step.
2. 3-(Methylthio)propanoate <=> 3-(Methylthio)propanoyl-CoA. ATP + 3-(Methylthio)propanoate + CoA <=> AMP + Diphosphate + 3-(Methylthio)propanoyl-CoA (R10820, EC 6.2.1.44). Catalysed by 3-(methylthio)propionyl---CoA ligase: HNO51_06080.
3. 3-(Methylthio)propanoyl-CoA <=> 3-(Methylthio)acryloyl-CoA. 3-(Methylthio)propanoyl-CoA + Acceptor <=> 3-(Methylthio)acryloyl-CoA + Reduced acceptor (R11130, EC 1.3.99.41). Catalysed by 3-(methylsulfanyl)propanoyl-CoA dehydrogenase: HNO51_06075, HNO51_07480, HNO51_18980.
4. 3-(Methylthio)acryloyl-CoA <=> Methanethiol + Acetaldehyde. 3-(Methylthio)acryloyl-CoA + 2 H2O <=> Acetaldehyde + Methanethiol + CoA + CO2 (R10936, EC 4.2.1.155). Catalysed by (methylthio)acryloyl-CoA hydratase: HNO51_18970.

Reaction sequence 21 (genes listed for only part of it)
1. S,S-Dimethyl-beta-propiothetin <=> Dimethyl sulfide + 3-Hydroxypropanoate. Reaction R13452. No gene is listed for this step.
2. 3-Hydroxypropanoate <=> 3-Oxopropanoate (R13457). Catalysed by 3-hydroxypropionate dehydrogenase: HNO51_05315.
3. 3-Oxopropanoate <=> Acetyl-CoA. 3-Oxopropanoate + CoA + NAD+ <=> Acetyl-CoA + CO2 + NADH + H+ (R00705, EC 1.2.1.18, 1.2.1.27). Catalysed by malonate-semialdehyde dehydrogenase (acetylating) / methylmalonate-semialdehyde dehydrogenase: HNO51_05310, HNO51_09580, HNO51_16825. Alternatively: 3-Oxopropanoate + CoA + NADP+ <=> Acetyl-CoA + CO2 + NADPH + H+ (R00706, EC 1.2.1.18). Catalysed by malonate-semialdehyde dehydrogenase (acetylating) / methylmalonate-semialdehyde dehydrogenase: HNO51_05310, HNO51_09580, HNO51_16825.

Further reactions
- Acetyl-CoA <=> Malonyl-CoA. ATP + Acetyl-CoA + HCO3- <=> ADP + Orthophosphate + Malonyl-CoA (R00742, EC 6.4.1.2). Catalysed by acetyl-CoA carboxylase, biotin carboxylase subunit: accC (HNO51_12965); acetyl-CoA carboxylase carboxyl transferase subunit alpha: accA (HNO51_02580); acetyl-CoA carboxylase carboxyl transferase subunit beta: HNO51_12625; acetyl-CoA carboxylase biotin carboxyl carrier protein: HNO51_12960.
- 3-Hydroxypropionyl-CoA <=> Propenoyl-CoA. 3-Hydroxypropionyl-CoA <=> Propenoyl-CoA + H2O (R03045, EC 4.2.1.17). Catalysed by 3-hydroxyacyl-CoA dehydrogenase / enoyl-CoA hydratase / 3-hydroxybutyryl-CoA epimerase / enoyl-CoA isomerase: fadB (HNO51_14035).
- (R)-Methylmalonyl-CoA <=> Succinyl-CoA (R00833, EC 5.4.99.2). Catalysed by methylmalonyl-CoA mutase, N-terminal domain: HNO51_06980; methylmalonyl-CoA mutase, C-terminal domain: HNO51_06975.
- Crotonoyl-CoA <=> (S)-3-Hydroxybutanoyl-CoA. (S)-3-Hydroxybutanoyl-CoA <=> Crotonoyl-CoA + H2O (R03026, EC 4.2.1.17). Catalysed by 3-hydroxyacyl-CoA dehydrogenase / enoyl-CoA hydratase / 3-hydroxybutyryl-CoA epimerase / enoyl-CoA isomerase: fadB.
- (S)-3-Hydroxybutanoyl-CoA <=> Acetoacetyl-CoA. (S)-3-Hydroxybutanoyl-CoA + NAD+ <=> Acetoacetyl-CoA + NADH + H+ (R01975, EC 1.1.1.35). Catalysed by 3-hydroxyacyl-CoA dehydrogenase / enoyl-CoA hydratase / 3-hydroxybutyryl-CoA epimerase / enoyl-CoA isomerase: fadB; 3-hydroxyacyl-CoA dehydrogenase: HNO51_10330.
- Acetoacetyl-CoA <=> Acetyl-CoA. 2 Acetyl-CoA <=> CoA + Acetoacetyl-CoA (R00238, EC 2.3.1.16, 2.3.1.9). Catalysed by acetyl-CoA C-acetyltransferase: HNO51_07455, HNO51_19670; acetyl-CoA acyltransferase: HNO51_07285, fadA (HNO51_14030).
- 2-Hydroxymuconate <=> gamma-Oxalocrotonate (R03966, EC 5.3.2.6). Catalysed by 4-oxalocrotonate tautomerase: HNO51_03390.
- 2-Hydroxy-5-methyl-cis,cis-muconate <=> 2-Oxo-5-methyl-cis-muconate (R05389, EC 5.3.2.6). Catalysed by 4-oxalocrotonate tautomerase: HNO51_03390.
- Acetoacetyl-CoA <=> (R)-3-Hydroxybutanoyl-CoA. (R)-3-Hydroxybutanoyl-CoA + NADP+ <=> Acetoacetyl-CoA + NADPH + H+ (R01977, EC 1.1.1.36). Catalysed by acetoacetyl-CoA reductase: phbB (HNO51_02150).
- Oxaloacetate + Acetyl-CoA <=> Citrate. Citrate + CoA <=> Acetyl-CoA + H2O + Oxaloacetate (R00351, EC 2.3.3.1, 2.3.3.5). Catalysed by citrate synthase: gltA (HNO51_06495); 2-methylcitrate synthase: prpC.
- Isocitrate <=> Oxalosuccinate. Isocitrate + NADP+ <=> Oxalosuccinate + NADPH + H+ (R01899, EC 1.1.1.42). Catalysed by isocitrate dehydrogenase: icd.
- Oxalosuccinate <=> 2-Oxoglutarate. Oxalosuccinate <=> 2-Oxoglutarate + CO2 (R00268, EC 1.1.1.42). Catalysed by isocitrate dehydrogenase: icd.
- 2-Oxoglutarate <=> L-Glutamate. L-Glutamate + NADP+ + H2O <=> 2-Oxoglutarate + Ammonia + NADPH + H+ (R00248, EC 1.4.1.13, 1.4.1.4). Catalysed by glutamate dehydrogenase (NADP+): gdhA (HNO51_14120), HNO51_17815; glutamate synthase (NADPH) large chain: gltB (HNO51_02760); glutamate synthase (NADPH) small chain: HNO51_02765.
- 5-Oxopentanoate <=> Glutarate. 5-Oxopentanoate + NAD+ + H2O <=> Glutarate + NADH + H+ (R02401, EC 1.2.1.20). Catalysed by succinate-semialdehyde dehydrogenase / glutarate-semialdehyde dehydrogenase: HNO51_06665, HNO51_12990.
- (S)-2-Hydroxyglutarate <=> 2-Oxoglutarate. (S)-2-Hydroxyglutarate + Quinone <=> 2-Oxoglutarate + Hydroquinone (R12217, EC 1.1.5.13). Catalysed by (S)-2-hydroxyglutarate dehydrogenase: lhgO (HNO51_20435).
- Glutarate <=> Glutaryl-CoA. Glutarate + Succinyl-CoA <=> Glutaryl-CoA + Succinate (R13035, EC 2.8.3.-). Catalysed by glutaryl-CoA transferase: HNO51_09655, HNO51_18905.
- Glutaryl-CoA <=> Crotonoyl-CoA. Glutaryl-CoA + Electron-transferring flavoprotein <=> Crotonoyl-CoA + Reduced electron-transferring flavoprotein + CO2 (R02488, EC 1.3.8.6). Catalysed by glutaryl-CoA dehydrogenase: HNO51_09650.
- trans-3-Hydroxycinnamate <=> trans-2,3-Dihydroxycinnamate. trans-3-Hydroxycinnamate + Oxygen + NADH + H+ <=> trans-2,3-Dihydroxycinnamate + H2O + NAD+ (R06787, EC 1.14.13.127). Catalysed by 3-(3-hydroxy-phenyl)propionate hydroxylase: HNO51_00280, HNO51_00370.
- 5-Carboxy-2-pentenoyl-CoA <=> (3S)-3-Hydroxyadipyl-CoA. 5-Carboxy-2-pentenoyl-CoA + H2O <=> (3S)-3-Hydroxyadipyl-CoA (R06942, EC 4.2.1.17). Catalysed by 3-hydroxyacyl-CoA dehydrogenase / enoyl-CoA hydratase / 3-hydroxybutyryl-CoA epimerase / enoyl-CoA isomerase: fadB.
- (3S)-3-Hydroxyadipyl-CoA <=> 3-Oxoadipyl-CoA. (3S)-3-Hydroxyadipyl-CoA + NAD+ <=> 3-Oxoadipyl-CoA + NADH + H+ (R06941, EC 1.1.1.157, 1.1.1.35). Catalysed by 3-hydroxybutyryl-CoA dehydrogenase: HNO51_06085, HNO51_10305; 3-hydroxyacyl-CoA dehydrogenase / enoyl-CoA hydratase / 3-hydroxybutyryl-CoA epimerase / enoyl-CoA isomerase: fadB.
- 3-Oxoadipyl-CoA <=> Succinyl-CoA. Succinyl-CoA + Acetyl-CoA <=> CoA + 3-Oxoadipyl-CoA (R00829, EC 2.3.1.16, 2.3.1.174). Catalysed by acetyl-CoA acyltransferase: HNO51_07285, fadA; 3-oxoadipyl-CoA thiolase: pcaF (HNO51_19125).
- Acetate <=> Acetyl-CoA. ATP + Acetate + CoA <=> AMP + Diphosphate + Acetyl-CoA (R00235, EC 6.2.1.1). Catalysed by acetyl-CoA synthetase: acs (HNO51_04310), HNO51_07465, acsA (HNO51_08685), HNO51_18820.
- 10-Formyltetrahydrofolate <=> 5,10-Methenyltetrahydrofolate. 5,10-Methenyltetrahydrofolate + H2O <=> 10-Formyltetrahydrofolate + H+ (R01655, EC 3.5.4.9). Catalysed by methylenetetrahydrofolate dehydrogenase (NADP+) / methenyltetrahydrofolate cyclohydrolase: folD (HNO51_01005), folD (HNO51_10095).
- 5,10-Methenyltetrahydrofolate <=> 5,10-Methylenetetrahydrofolate. 5,10-Methylenetetrahydrofolate + NADP+ <=> 5,10-Methenyltetrahydrofolate + NADPH (R01220, EC 1.5.1.5). Catalysed by methylenetetrahydrofolate dehydrogenase (NADP+) / methenyltetrahydrofolate cyclohydrolase: folD.
- 5,10-Methylenetetrahydrofolate <=> 5-Methyltetrahydrofolate. 5-Methyltetrahydrofolate + NAD+ <=> 5,10-Methylenetetrahydrofolate + NADH + H+ (R07168, EC 1.5.1.54). Catalysed by methylenetetrahydrofolate reductase (NADH): HNO51_00975, metF (HNO51_01920).
- Maleic acid <=> Fumarate (R01087, EC 5.2.1.1). Catalysed by maleate isomerase: HNO51_16195.
- (2R)-3-Sulfolactate <=> 3-Sulfopyruvate. (2R)-3-Sulfolactate + NAD+ <=> 3-Sulfopyruvate + NADH + H+ (R07136, EC 1.1.1.37). Catalysed by malate dehydrogenase: HNO51_15080.
- D-Galactonate <=> 2-Dehydro-3-deoxy-D-galactonate. D-Galactonate <=> 2-Dehydro-3-deoxy-D-galactonate + H2O (R03033, EC 4.2.1.6). Catalysed by galactonate dehydratase: dgoD (HNO51_15565).
- Trimethylamine <=> 2-(Methylthio)ethanesulfonate. Trimethylamine + Coenzyme M <=> 2-(Methylthio)ethanesulfonate + Dimethylamine (R09124, EC 2.1.1.250). Catalysed by trimethylamine---corrinoid protein Co-methyltransferase: HNO51_01010.
- D-Fructose 6-phosphate <=> D-Fructose 1,6-bisphosphate. ATP + D-Fructose 6-phosphate <=> ADP + D-Fructose 1,6-bisphosphate (R00756, EC 2.7.1.11). Catalysed by ATP-dependent phosphofructokinase / diphosphate-dependent phosphofructokinase: HNO51_12940.
- Oxaloacetate <=> Phosphoenolpyruvate. ATP + Oxaloacetate <=> ADP + Phosphoenolpyruvate + CO2 (R00341, EC 4.1.1.49). Catalysed by phosphoenolpyruvate carboxykinase (ATP): HNO51_15200.
- (S)-Malate <=> Pyruvate + CO2. (S)-Malate + NADP+ <=> Pyruvate + CO2 + NADPH + H+ (R00216, EC 1.1.1.40). Catalysed by malate dehydrogenase (oxaloacetate-decarboxylating)(NADP+): HNO51_02710.
- Nitrite <=> Ammonia. Ammonia + 3 NADP+ + 2 H2O <=> Nitrite + 3 NADPH + 3 H+ (R00789, EC 1.7.1.4). Catalysed by nitrite reductase [NAD(P)H] large subunit: HNO51_05560.
- Methanol <=> Formaldehyde. Methanol + 2 Ferricytochrome cL <=> Formaldehyde + 2 Ferrocytochrome cL + 2 H+ (R01146, EC 1.1.2.10). Catalysed by lanthanide-dependent methanol dehydrogenase: HNO51_18675.
- Thiosulfate <=> Tetrathionate. 2 Thiosulfate + 2 Ferricytochrome c <=> Tetrathionate + 2 Ferrocytochrome c (R00029, EC 1.8.2.2). Catalysed by thiosulfate dehydrogenase: HNO51_15310.
- Hydrogen sulfide <=> Sulfur. Hydrogen sulfide + 2 Ferricytochrome c <=> Sulfur + 2 Ferrocytochrome c + 2 H+ (R09499, EC 1.8.2.3). Catalysed by sulfide dehydrogenase [flavocytochrome c] flavoprotein chain: HNO51_16095; cytochrome subunit of sulfide dehydrogenase: HNO51_16090.
- Acetaldehyde <=> Acetate. Acetaldehyde + NAD+ + H2O <=> Acetate + NADH + H+ (R00710, EC 1.2.1.3). Catalysed by aldehyde dehydrogenase (NAD+): HNO51_16475, HNO51_19030; alcohol / (R,R)-butanediol / aldehyde dehydrogenase: HNO51_05235.
- Acetaldehyde <=> Acetate. Acetaldehyde + NADP+ + H2O <=> Acetate + NADPH + H+ (R00711, EC 1.2.1.-). Catalysed by aldehyde dehydrogenase: HNO51_15930.
- Glycolate <=> Glyoxylate. Glycolate + NADP+ <=> Glyoxylate + NADPH + H+ (R00465, EC 1.1.1.79). Catalysed by glyoxylate/hydroxypyruvate reductase: HNO51_15795.
- Glycolate <=> Glyoxylate. Glycolate + Oxygen <=> Glyoxylate + Hydrogen peroxide (R00475, EC 1.1.3.15). Catalysed by glycolate dehydrogenase FAD-linked subunit: glcD (HNO51_16375); glycolate dehydrogenase FAD-binding subunit: glcE (HNO51_16380); glycolate dehydrogenase iron-sulfur subunit: glcF (HNO51_16385).
- Glycolate <=> Glyoxylate. Glycolate + Acceptor <=> Glyoxylate + Reduced acceptor (R00476, EC 1.1.99.14). Catalysed by glycolate dehydrogenase FAD-linked subunit: glcD; glycolate dehydrogenase FAD-binding subunit: glcE; glycolate dehydrogenase iron-sulfur subunit: glcF.
- Glycolate <=> Glyoxylate. Glycolate + NAD+ <=> Glyoxylate + NADH + H+ (R00717, EC 1.1.1.29). Catalysed by glycerate dehydrogenase: HNO51_10805.
- Fumarate + Acetoacetate <=> 4-Fumarylacetoacetate. Acetoacetate + Fumarate <=> 4-Fumarylacetoacetate + H2O (R01364, EC 3.7.1.2). Catalysed by fumarylacetoacetate (FAA) hydrolase: HNO51_00355.
- (S)-Malate <=> Glyoxylate. (S)-Malate + CoA <=> Acetyl-CoA + H2O + Glyoxylate (R00472, EC 2.3.3.9). Catalysed by malate synthase: HNO51_20115.
- Pyruvate <=> Phosphoenolpyruvate. ATP + Pyruvate <=> ADP + Phosphoenolpyruvate (R00200, EC 2.7.1.40). Catalysed by pyruvate kinase: pyk (HNO51_16150), pyk (HNO51_19875).
- Pyruvate <=> Acetyl-CoA. Pyruvate + CoA + NAD+ <=> Acetyl-CoA + CO2 + NADH + H+ (R00209, EC 1.2.1.104). Catalysed by pyruvate dehydrogenase E1 component: aceE (HNO51_04265); dihydrolipoyl dehydrogenase: HNO51_03375, lpdA (HNO51_06530); pyruvate dehydrogenase E2 component (dihydrolipoyllysine-residue acetyltransferase): aceF (HNO51_04270), HNO51_08695, HNO51_08970.
- Pyruvate + Succinate semialdehyde <=> 2,4-Dihydroxyhept-2-enedioate. Succinate semialdehyde + Pyruvate <=> 2,4-Dihydroxyhept-2-enedioate (R01647, EC 4.1.2.52). Catalysed by 4-hydroxy-2-oxoheptanedioate aldolase: HNO51_05160.
- Succinate semialdehyde <=> Succinate. Succinate semialdehyde + NAD+ + H2O <=> Succinate + NADH + H+ (R00713, EC 1.2.1.16). Catalysed by succinate-semialdehyde dehydrogenase / glutarate-semialdehyde dehydrogenase: HNO51_06665, HNO51_12990.
- Succinate semialdehyde <=> Succinate. Succinate semialdehyde + NADP+ + H2O <=> Succinate + NADPH + H+ (R00714, EC 1.2.1.16, 1.2.1.79). Catalysed by succinate-semialdehyde dehydrogenase / glutarate-semialdehyde dehydrogenase: HNO51_06665, HNO51_12990.
- (S)-3-Hydroxybutanoyl-CoA <=> Acetoacetyl-CoA. (S)-3-Hydroxybutanoyl-CoA + NADP+ <=> Acetoacetyl-CoA + NADPH + H+ (R01976, EC 1.1.1.157). Catalysed by 3-hydroxybutyryl-CoA dehydrogenase: HNO51_06085, HNO51_10305.
- 4-Methylcatechol <=> 3-Methyl-cis,cis-hexadienedioate. 4-Methylcatechol + Oxygen <=> 3-Methyl-cis,cis-hexadienedioate (R05299, EC 1.13.11.1). Catalysed by catechol 1,2-dioxygenase: catA.
- 3-Methyl-cis,cis-hexadienedioate <=> 3-Methylmuconolactone (R09229, EC 5.5.1.1). Catalysed by muconate cycloisomerase: HNO51_18785.
- Adipyl-CoA <=> 5-Carboxy-2-pentenoyl-CoA. Adipyl-CoA + FAD <=> 5-Carboxy-2-pentenoyl-CoA + FADH2 (R06943, EC 1.3.99.-). Catalysed by acyl-CoA dehydrogenase: HNO51_10310.
- L-Glutamate <=> L-Glutamine. 2 L-Glutamate + NADP+ <=> L-Glutamine + 2-Oxoglutarate + NADPH + H+ (R00114, EC 1.4.1.13). Catalysed by glutamate synthase (NADPH) large chain: gltB; glutamate synthase (NADPH) small chain: HNO51_02765.
- L-Glutamate <=> 2-Oxoglutarate. L-Glutamate + NAD+ + H2O <=> 2-Oxoglutarate + Ammonia + NADH + H+ (R00243, EC 1.4.1.2). Catalysed by glutamate dehydrogenase: HNO51_06840.
- 2-Oxoglutarate <=> Succinyl-CoA. 2-Oxoglutarate + CoA + NAD+ <=> Succinyl-CoA + CO2 + NADH + H+ (R08549, EC 1.2.1.105). Catalysed by 2-oxoglutarate dehydrogenase E1 component: HNO51_06520; dihydrolipoyl dehydrogenase: HNO51_03375, lpdA; 2-oxoglutarate dehydrogenase E2 component (dihydrolipoamide succinyltransferase): odhB (HNO51_06525).
- 4-Aminobutanoate <=> Succinate semialdehyde. 4-Aminobutanoate + 2-Oxoglutarate <=> Succinate semialdehyde + L-Glutamate (R01648, EC 2.6.1.19). Catalysed by 4-aminobutyrate aminotransferase: gabT (HNO51_06660).
- L-Glutamate <=> L-Glutamyl-tRNA(Glu). tRNA(Glu) + L-Glutamate + ATP <=> L-Glutamyl-tRNA(Glu) + Diphosphate + AMP (R05578, EC 6.1.1.17). Catalysed by glutamyl-tRNA synthetase: HNO51_06475.
- L-Glutamyl-tRNA(Glu) <=> (S)-4-Amino-5-oxopentanoate. L-Glutamyl-tRNA(Glu) + NADPH + H+ <=> (S)-4-Amino-5-oxopentanoate + tRNA(Glu) + NADP+ (R04109, EC 1.2.1.70). Catalysed by glutamyl-tRNA reductase: HNO51_13515.
- (S)-4-Amino-5-oxopentanoate <=> 5-Aminolevulinate. 5-Aminolevulinate <=> (S)-4-Amino-5-oxopentanoate (R02272, EC 5.4.3.8). Catalysed by glutamate-1-semialdehyde 2,1-aminomutase: hemL (HNO51_20790).
- 5-Aminolevulinate <=> Porphobilinogen. 2 5-Aminolevulinate <=> Porphobilinogen + 2 H2O (R00036, EC 4.2.1.24). Catalysed by porphobilinogen synthase: hemB (HNO51_02630).
- Porphobilinogen <=> Hydroxymethylbilane. 4 Porphobilinogen + H2O <=> Hydroxymethylbilane + 4 Ammonia (R00084, EC 2.5.1.61). Catalysed by hydroxymethylbilane synthase: hemC (HNO51_19930).
- Hydroxymethylbilane <=> Uroporphyrinogen III. Hydroxymethylbilane <=> Uroporphyrinogen III + H2O (R03165, EC 4.2.1.75). Catalysed by uroporphyrinogen-III synthase: HNO51_19925.
- Uroporphyrinogen III <=> Precorrin 2. 2 S-Adenosyl-L-methionine + Uroporphyrinogen III <=> 2 S-Adenosyl-L-homocysteine + Precorrin 2 (R03194, EC 2.1.1.107). Catalysed by uroporphyrin-III C-methyltransferase / precorrin-2 dehydrogenase / sirohydrochlorin ferrochelatase: cobA (HNO51_01100); uroporphyrin-III C-methyltransferase: cobA (HNO51_05580); uroporphyrin-III C-methyltransferase: HNO51_19920.
- Precorrin 2 <=> Sirohydrochlorin. Precorrin 2 + NAD+ <=> Sirohydrochlorin + NADH + H+ (R03947, EC 1.3.1.76). Catalysed by uroporphyrin-III C-methyltransferase / precorrin-2 dehydrogenase / sirohydrochlorin ferrochelatase: cobA.
- Isocitrate <=> Glyoxylate. Isocitrate <=> Succinate + Glyoxylate (R00479, EC 4.1.3.1). Catalysed by isocitrate/methylisocitrate lyase: HNO51_06720.
- 3-Phospho-D-glycerate <=> 3-Phosphonooxypyruvate. 3-Phospho-D-glycerate + NAD+ <=> 3-Phosphonooxypyruvate + NADH + H+ (R01513, EC 1.1.1.95). Catalysed by D-3-phosphoglycerate dehydrogenase / 2-oxoglutarate reductase: serA (HNO51_00435), HNO51_16885.
- Glycerone phosphate <=> Methylglyoxal. Glycerone phosphate <=> Methylglyoxal + Orthophosphate (R01016, EC 4.2.3.3). Catalysed by methylglyoxal synthase: HNO51_19880.
- D-Fructose 6-phosphate <=> D-Fructose 1,6-bisphosphate. Diphosphate + D-Fructose 6-phosphate <=> Orthophosphate + D-Fructose 1,6-bisphosphate (R00764, EC 2.7.1.90). Catalysed by ATP-dependent phosphofructokinase / diphosphate-dependent phosphofructokinase: HNO51_12940.
- D-Ribose 5-phosphate <=> 5-Phospho-alpha-D-ribose 1-diphosphate. ATP + D-Ribose 5-phosphate <=> AMP + 5-Phospho-alpha-D-ribose 1-diphosphate (R01049, EC 2.7.6.1). Catalysed by ribose-phosphate pyrophosphokinase: HNO51_13535, HNO51_13985.
- Glutaconyl-1-CoA <=> Crotonoyl-CoA. Glutaconyl-1-CoA <=> Crotonoyl-CoA + CO2 (R03028, EC 1.3.8.6, 7.2.4.5). Catalysed by carboxybiotin decarboxylase: HNO51_02865.
- L-Serine <=> O-Acetyl-L-serine. L-Serine + Acetyl-CoA <=> O-Acetyl-L-serine + CoA (R00586, EC 2.3.1.30). Catalysed by serine O-acetyltransferase: cysE (HNO51_17620).
- Hydrogen sulfide + O-Acetyl-L-serine <=> Acetate + L-Cysteine. O-Acetyl-L-serine + Hydrogen sulfide <=> L-Cysteine + Acetate (R00897, EC 2.5.1.47). Catalysed by cysteine synthase: cysK (HNO51_08900).
- L-Serine <=> 5,10-Methylenetetrahydromethanopterin. L-Serine + 5,6,7,8-Tetrahydromethanopterin <=> 5,10-Methylenetetrahydromethanopterin + Glycine + H2O (R09099, EC 2.1.2.1). Catalysed by glycine hydroxymethyltransferase: HNO51_01300, HNO51_15365.
- 2-Phospho-D-glycerate <=> 3-Phospho-D-glycerate (R01518, EC 5.4.2.11, 5.4.2.12). Catalysed by 2,3-bisphosphoglycerate-independent phosphoglycerate mutase: HNO51_00145; 2,3-bisphosphoglycerate-dependent phosphoglycerate mutase: HNO51_20195.
- 6-Phospho-D-gluconate <=> 6-Phospho-2-dehydro-D-gluconate. 6-Phospho-D-gluconate + NAD+ <=> 6-Phospho-2-dehydro-D-gluconate + NADH + H+ (R02032, EC 1.1.1.43). Catalysed by phosphogluconate 2-dehydrogenase: HNO51_01825.
- 6-Phospho-D-gluconate <=> 6-Phospho-2-dehydro-D-gluconate. 6-Phospho-D-gluconate + NADP+ <=> 6-Phospho-2-dehydro-D-gluconate + NADPH + H+ (R02034, EC 1.1.1.43). Catalysed by phosphogluconate 2-dehydrogenase: HNO51_01825.
- alpha-D-Glucose 6-phosphate <=> beta-D-Fructose 6-phosphate (R02740, EC 5.3.1.9). Catalysed by glucose-6-phosphate isomerase: pgi.
- Toluate <=> cis-1,2-Dihydroxy-4-methylcyclohexa-3,5-diene-1-carboxylate. Toluate + Oxygen + NADPH + H+ <=> cis-1,2-Dihydroxy-4-methylcyclohexa-3,5-diene-1-carboxylate + NADP+ (R05291, EC 1.14.12.-). Catalysed by benzoate/toluate 1,2-dioxygenase subunit alpha: HNO51_18770; benzoate/toluate 1,2-dioxygenase subunit beta: benB; benzoate/toluate 1,2-dioxygenase reductase component: HNO51_18760.
- Homogentisate <=> 4-Maleylacetoacetate. Homogentisate + Oxygen <=> 4-Maleylacetoacetate (R02519, EC 1.13.11.5). Catalysed by homogentisate 1,2-dioxygenase: HNO51_00360.
- 4-Maleylacetoacetate <=> 4-Fumarylacetoacetate (R03181, EC 5.2.1.2). Catalysed by maleylacetoacetate isomerase: maiA (HNO51_00350).
- 4-Hydroxybenzoate <=> Phenol. 4-Hydroxybenzoate <=> Phenol + CO2 (R01238, EC 4.1.1.61). Catalysed by flavin prenyltransferase: HNO51_12930.
- Phenol <=> Catechol. Phenol + Oxygen + NADPH + H+ <=> Catechol + NADP+ + H2O (R00815, EC 1.14.13.7). Catalysed by phenol 2-monooxygenase (NADPH): HNO51_14970.
- 3,4-Dihydroxybenzoate <=> 3-Carboxy-cis,cis-muconate. 3,4-Dihydroxybenzoate + Oxygen <=> 3-Carboxy-cis,cis-muconate (R01631, EC 1.13.11.3). Catalysed by protocatechuate 3,4-dioxygenase, alpha subunit: pcaG (HNO51_19100); protocatechuate 3,4-dioxygenase, beta subunit: pcaH (HNO51_19105).
- Formate <=> CO2. Formate + NAD+ <=> H+ + CO2 + NADH (R00519, EC 1.17.1.9). Catalysed by formate dehydrogenase major subunit: fdhF (HNO51_14205), fdnG (HNO51_20260), fdhF (HNO51_20310); formate dehydrogenase iron-sulfur subunit: fdxH (HNO51_20265), HNO51_20315; formate dehydrogenase subunit delta: HNO51_20300; formate dehydrogenase subunit gamma: HNO51_20270, HNO51_20320.
- 4-Hydroxybenzoate <=> 3,4-Dihydroxybenzoate. 4-Hydroxybenzoate + Oxygen + NADPH + H+ <=> 3,4-Dihydroxybenzoate + NADP+ + H2O (R01298, EC 1.14.13.2). Catalysed by p-hydroxybenzoate 3-monooxygenase: pobA (HNO51_18925).
- 4-Hydroxybenzoate <=> 4-Hydroxybenzoyl-CoA. 4-Hydroxybenzoyl-CoA + H2O <=> 4-Hydroxybenzoate + CoA (R01301, EC 3.1.2.23). Catalysed by 4-hydroxybenzoyl-CoA thioesterase: HNO51_07010, ybgC (HNO51_10775), HNO51_15155.
- Benzoate <=> (1R,6S)-1,6-Dihydroxycyclohexa-2,4-diene-1-carboxylate. Benzoate + NADPH + H+ + Oxygen <=> (1R,6S)-1,6-Dihydroxycyclohexa-2,4-diene-1-carboxylate + NADP+ (R05622, EC 1.14.12.10). Catalysed by benzoate/toluate 1,2-dioxygenase subunit alpha: HNO51_18770; benzoate/toluate 1,2-dioxygenase subunit beta: benB; benzoate/toluate 1,2-dioxygenase reductase component: HNO51_18760.
- Formaldehyde <=> Formate. Formaldehyde + NAD+ + H2O <=> Formate + NADH + H+ (R00604, EC 1.2.1.46). Catalysed by glutathione-independent formaldehyde dehydrogenase: fdhA (HNO51_20345).
- Formaldehyde <=> S-(Hydroxymethyl)glutathione. Glutathione + Formaldehyde <=> S-(Hydroxymethyl)glutathione (R06982, EC 4.4.1.22). Catalysed by S-(hydroxymethyl)glutathione synthase: gfa (HNO51_18715).
- S-(Hydroxymethyl)glutathione <=> S-Formylglutathione. S-(Hydroxymethyl)glutathione + NAD+ <=> S-Formylglutathione + NADH + H+ (R06983, EC 1.1.1.284). Catalysed by S-(hydroxymethyl)glutathione dehydrogenase / alcohol dehydrogenase: HNO51_04950, HNO51_18710.
- S-Formylglutathione <=> Formate. S-Formylglutathione + H2O <=> Formate + Glutathione (R00527, EC 3.1.2.12). Catalysed by S-formylglutathione hydrolase: fghA (HNO51_04955).
- 3-Cresol <=> 2,3-Dihydroxytoluene. 3-Cresol + Oxygen + NADPH + H+ <=> 2,3-Dihydroxytoluene + NADP+ + H2O (R03566, EC 1.14.13.7). Catalysed by phenol 2-monooxygenase (NADPH): HNO51_14970.
- 4-Cresol <=> 4-Hydroxybenzaldehyde. 4-Cresol + 4 Oxidized azurin + H2O <=> 4-Hydroxybenzaldehyde + 4 Reduced azurin + 4 H+ (R02675, EC 1.17.9.1). Catalysed by 4-cresol dehydrogenase (hydroxylating) flavoprotein subunit: HNO51_19035; 4-cresol dehydrogenase (hydroxylating) cytochrome subunit: HNO51_19045.
- D-Gluconic acid <=> 6-Phospho-D-gluconate. ATP + D-Gluconic acid <=> ADP + 6-Phospho-D-gluconate (R01737, EC 2.7.1.12). Catalysed by gluconokinase: HNO51_08515.
- 2-Keto-D-gluconic acid <=> 6-Phospho-2-dehydro-D-gluconate. ATP + 2-Keto-D-gluconic acid <=> ADP + 6-Phospho-2-dehydro-D-gluconate (R02658, EC 2.7.1.13). Catalysed by dehydrogluconokinase: HNO51_01830.
- 2-Dehydro-3-deoxy-D-gluconate <=> (4S)-4,6-Dihydroxy-2,5-dioxohexanoate. 2-Dehydro-3-deoxy-D-gluconate + NAD+ <=> (4S)-4,6-Dihydroxy-2,5-dioxohexanoate + NADH + H+ (R01542, EC 1.1.1.127). Catalysed by 2-dehydro-3-deoxy-D-gluconate 5-dehydrogenase: kduD (HNO51_11235).
- L-Aspartate 4-semialdehyde <=> (2S,4S)-4-Hydroxy-2,3,4,5-tetrahydrodipicolinate. L-Aspartate 4-semialdehyde + Pyruvate <=> (2S,4S)-4-Hydroxy-2,3,4,5-tetrahydrodipicolinate + H2O (R10147, EC 4.3.3.7). Catalysed by 4-hydroxy-tetrahydrodipicolinate synthase: dapA (HNO51_01345), HNO51_04225.
- Ectoine <=> 5-Hydroxyectoine. Ectoine + 2-Oxoglutarate + Oxygen <=> 5-Hydroxyectoine + Succinate + CO2 (R08050, EC 1.14.11.55). Catalysed by ectoine hydroxylase: thpD (HNO51_14005), thpD (HNO51_19405).
- 5-Hydroxyectoine <=> (2S,3S)-2-Acetamido-3-hydroxy-4-aminobutyrate. 5-Hydroxyectoine + H2O <=> (2S,3S)-2-Acetamido-3-hydroxy-4-aminobutyrate (R13638, EC 3.5.4.44). Catalysed by ectoine hydrolase: doeA.

Name of this pathway: Microbial metabolism in diverse environments - Billgrantia sulfidoxydans
KEGG pathway hsx01120
